mevalonate pathway III (archaea) in Streptococcus sp. M143
Subsystem of Generated by homology with MetaCyc database (JunGeng/Microbiota-D3), a genome-scale metabolic model of Streptococcus sp. M143. It holds 4 reactions and 4 genes.

1. isopentenyl-diphosphate Delta-isomerase;isopentenyl-diphosphate delta-isomerase;isopentenyl diphosphate isomerase;isopentenyl pyrophosphate isomerase;IPP isomerase (IPPISOM-RXN), EC 5.3.3.2
   isopentenyl diphosphate ⇌ dimethylallyl diphosphate  (system)
   Genes: WP_000210660.1
   Rhea 23287; KEGG R01123

2. acetyl-CoA C-acetyltransferase;acetoacetyl-CoA thiolase;acetyl-CoA acetyltransferase;acetoacetyl-CoA beta-ketothiolase (ACETYL-COA-ACETYLTRANSFER-RXN), EC 2.3.1.9
   2 acetyl-CoA ⇌ acetoacetyl-CoA + CoA  (system)
   Genes: WP_000704361.1 or WP_009013824.1
   Rhea 21039; KEGG R00238

3. hydroxymethylglutaryl CoA synthase;hydroxymethylglutaryl-CoA synthase;hydroxymethyl glutaryl-CoA synthase (HYDROXYMETHYLGLUTARYL-COA-SYNTHASE-RXN), EC 2.3.3.10
   acetoacetyl-CoA + acetyl-CoA + H2O ⇌ (S)-3-hydroxy-3-methylglutaryl-CoA + CoA + H+  (system)
   Genes: WP_025168409.1
   Rhea 10191; KEGG R01978

4. 3-hydroxy-3-methylglutaryl-CoA reductase;3-hydroxy-3-methylglutaryl coenzyme A reductase;3-hydroxy-3-methylglutaryl-coenzyme A reductase;hydroxymethylglutaryl-CoA reductase;3-hydroxy-3methylglutary-CoA reductase (1.1.1.34-RXN), EC 1.1.1.34
   CoA + (R)-mevalonate + 2 NADP+ ⇌ (S)-3-hydroxy-3-methylglutaryl-CoA + 2 NADPH + 2 H+  (system)
   Genes: WP_000704361.1
   Rhea 15992; KEGG R02082